Protein export - Pseudoalteromonas sp. CF6-2
KEGG pathway pscf03060
Organism: Pseudoalteromonas sp. CF6-2 (Prokaryotes > Bacteria > other Gammaproteobacteria > Pseudoalteromonas)
The steps and any description are KEGG's general ones. This genome's genes are matched to them by orthology.
Only part of this genome's gene assignments is listed here.
Class: Genetic Information Processing > Folding, sorting and degradation

[Genes]
* ffs (L3Q70_10795): signal recognition particle 4.5S RNA [K01983]
* secA (L3Q70_01830): preprotein translocase subunit SecA [K03070; EC 7.4.2.8]
* secB (L3Q70_02575): preprotein translocase subunit SecB [K03071]
* secD (L3Q70_01530): protein translocase subunit SecD [K03072]
* secE (L3Q70_14985): preprotein translocase subunit SecE [K03073]
* secF (L3Q70_01535): preprotein translocase subunit SecF [K03074]
* secF (L3Q70_07600): preprotein translocase subunit SecF [K03074]
* secG (L3Q70_05835): preprotein translocase subunit SecG [K03075]
* secY (L3Q70_15275): preprotein translocase subunit SecY [K03076]
* lepB (L3Q70_07275): signal peptidase I [K03100; EC 3.4.21.89]
* lepB (L3Q70_11475): signal peptidase I [K03100; EC 3.4.21.89]
* lepB (L3Q70_12145): signal peptidase I [K03100; EC 3.4.21.89]
* lspA (L3Q70_05505): signal peptidase II [K03101; EC 3.4.23.36]
* ffh (L3Q70_05620): signal recognition particle subunit SRP54 [K03106; EC 3.6.5.4]
* ftsY (L3Q70_13635): fused signal recognition particle receptor [K03110]
* tatA (L3Q70_16020): sec-independent protein translocase protein TatA [K03116]
* tatB (L3Q70_16025): sec-independent protein translocase protein TatB [K03117]
* tatC (L3Q70_16030): sec-independent protein translocase protein TatC [K03118]
* yajC (L3Q70_01525): preprotein translocase subunit YajC [K03210]
* yidC (L3Q70_16735): YidC/Oxa1 family membrane protein insertase [K03217]
